C_beijerinckii_13821 (DriesClose/Validation-PaRMMoSaHN): PYR-TO-BUT-NADPH
Organism: an organism or community that the file does not name
3 reactions and 5 genes.

1. (S)-3-Hydroxybutanoyl-CoA:NADP+ oxidoreductase (rxn01452_c0), EC 1.1.1.157
   H+ + NADPH + Acetoacetyl-CoA → NADP + (S)-3-Hydroxybutyryl-CoA  (cytosol)
   Genes: EGBHEG_23535

2. (S)-3-Hydroxybutanoyl-CoA:NADP+ oxidoreductase (rxn03861_c0), EC 1.1.1.157
   2 H+ + NADPH + Acetoacetyl-CoA → NADP + 3-Hydroxybutanoyl-CoA  (cytosol)
   Genes: EGBHEG_03160 or EGBHEG_13650 or EGBHEG_13680 or EGBHEG_18890 or EGBHEG_23535

3. (S)-3-hydroxyacyl-CoA:NAD+ oxidoreductase (rxn04750_c0), EC 1.1.1.35
   H+ + NADH + 3-Oxoadipyl-CoA → NAD + (3S)-3-Hydroxyadipyl-CoA  (cytosol)
   Genes: EGBHEG_23535